# Microbial metabolism in diverse environments - Haemophilus pittmaniae
KEGG pathway hpit01120
Organism: Haemophilus pittmaniae (Prokaryotes > Bacteria > other Gammaproteobacteria > Haemophilus)
The steps and any description are KEGG's general ones. This genome's genes are matched to them by orthology.
Class: Pathway map

## Pentose phosphate pathway (Pentose phosphate cycle) (module M00004, complete in this genome)
(1) beta-D-Glucose 6-phosphate <=> D-Glucono-1,5-lactone 6-phosphate. beta-D-Glucose 6-phosphate + NADP+ <=> D-Glucono-1,5-lactone 6-phosphate + NADPH + H+ (R02736, EC 1.1.1.363, 1.1.1.49). Catalysed by glucose-6-phosphate 1-dehydrogenase: zwf (NCTC13334_00771). Alternatively: beta-D-Glucose 6-phosphate + NAD+ <=> D-Glucono-1,5-lactone 6-phosphate + NADH + H+ (R10907, EC 1.1.1.363). Catalysed by glucose-6-phosphate 1-dehydrogenase: zwf.
(2) D-Glucono-1,5-lactone 6-phosphate <=> 6-Phospho-D-gluconate. D-Glucono-1,5-lactone 6-phosphate + H2O <=> 6-Phospho-D-gluconate (R02035, EC 3.1.1.31). Catalysed by 6-phosphogluconolactonase: pgl (NCTC13334_00770).
(3) 6-Phospho-D-gluconate <=> D-Ribulose 5-phosphate. 6-Phospho-D-gluconate + NADP+ <=> D-Ribulose 5-phosphate + CO2 + NADPH + H+ (R01528, EC 1.1.1.44). Catalysed by 6-phosphogluconate dehydrogenase: gnd (NCTC13334_00762). Alternatively: 6-Phospho-D-gluconate + NAD+ <=> D-Ribulose 5-phosphate + CO2 + NADH + H+ (R10221, EC 1.1.1.343). Catalysed by 6-phosphogluconate dehydrogenase: gnd.
(4) D-Ribulose 5-phosphate <=> D-Xylulose 5-phosphate (R01529, EC 5.1.3.1). Catalysed by ribulose-phosphate 3-epimerase: rpe (NCTC13334_00757).
(5) From the product of step 3: D-Ribulose 5-phosphate <=> D-Ribose 5-phosphate. D-Ribose 5-phosphate <=> D-Ribulose 5-phosphate (R01056, EC 5.3.1.6). Catalysed by ribose 5-phosphate isomerase A: rpiA (NCTC13334_00319).
(6) D-Ribose 5-phosphate + D-Xylulose 5-phosphate <=> Sedoheptulose 7-phosphate + D-Glyceraldehyde 3-phosphate. Sedoheptulose 7-phosphate + D-Glyceraldehyde 3-phosphate <=> D-Ribose 5-phosphate + D-Xylulose 5-phosphate (R01641, EC 2.2.1.1). Catalysed by transketolase: tktA (NCTC13334_00201).
(7) Sedoheptulose 7-phosphate + D-Glyceraldehyde 3-phosphate <=> D-Erythrose 4-phosphate + D-Fructose 6-phosphate (R08575, EC 2.2.1.2). Catalysed by transaldolase: talB (NCTC13334_00736).
(8) D-Erythrose 4-phosphate + D-Xylulose 5-phosphate <=> D-Fructose 6-phosphate + D-Glyceraldehyde 3-phosphate. D-Fructose 6-phosphate + D-Glyceraldehyde 3-phosphate <=> D-Erythrose 4-phosphate + D-Xylulose 5-phosphate (R01067, EC 2.2.1.1). Catalysed by transketolase: tktA.
(9) D-Fructose 6-phosphate <=> alpha-D-Glucose 6-phosphate. alpha-D-Glucose 6-phosphate <=> D-Fructose 6-phosphate (R13199, EC 5.3.1.9). Catalysed by glucose-6-phosphate isomerase: pgi (NCTC13334_01263).
(10) alpha-D-Glucose 6-phosphate <=> beta-D-Glucose 6-phosphate (R02739, EC 5.1.3.15, 5.3.1.9). Catalysed by glucose-6-phosphate 1-epimerase: yeaD (NCTC13334_01574); glucose-6-phosphate isomerase: pgi.

## Phosphate acetyltransferase-acetate kinase pathway, acetyl-CoA => acetate (module M00579, complete in this genome)
(1) Acetyl-CoA <=> Acetyl phosphate. Acetyl-CoA + Orthophosphate <=> CoA + Acetyl phosphate (R00230, EC 2.3.1.8). Catalysed by phosphate acetyltransferase: pta (NCTC13334_01473).
(2) Acetyl phosphate <=> Acetate. ATP + Acetate <=> ADP + Acetyl phosphate (R00315, EC 2.7.2.1). Catalysed by acetate kinase: ackA (NCTC13334_01474).

## CAM (Crassulacean acid metabolism), dark (module M00168, complete in this genome)
(1) Phosphoenolpyruvate + CO2 <=> Oxaloacetate. Orthophosphate + Oxaloacetate <=> H2O + Phosphoenolpyruvate + CO2 (R00345, EC 4.1.1.31). Catalysed by phosphoenolpyruvate carboxylase: ppc (NCTC13334_01698).
(2) Oxaloacetate <=> (S)-Malate. (S)-Malate + NAD+ <=> Oxaloacetate + NADH + H+ (R00342, EC 1.1.1.37). Catalysed by malate dehydrogenase: mdh (NCTC13334_01550).

## Reductive pentose phosphate cycle (Calvin cycle) (module M00165, partly present)
(1) CO2 + D-Ribulose 1,5-bisphosphate <=> 3-Phospho-D-glycerate. Reaction R00024. No gene is listed for this step.
(2) 3-Phospho-D-glycerate <=> 3-Phospho-D-glyceroyl phosphate. ATP + 3-Phospho-D-glycerate <=> ADP + 3-Phospho-D-glyceroyl phosphate (R01512, EC 2.7.2.3). Catalysed by phosphoglycerate kinase: pgk (NCTC13334_00869).
(3) 3-Phospho-D-glyceroyl phosphate <=> D-Glyceraldehyde 3-phosphate. D-Glyceraldehyde 3-phosphate + Orthophosphate + NAD+ <=> 3-Phospho-D-glyceroyl phosphate + NADH + H+ (R01061, EC 1.2.1.12). Catalysed by glyceraldehyde 3-phosphate dehydrogenase (phosphorylating): gapA (NCTC13334_02048).
(4) D-Glyceraldehyde 3-phosphate <=> Glycerone phosphate (R01015, EC 5.3.1.1). Catalysed by triosephosphate isomerase (TIM): tpiA (NCTC13334_00339).
(5) D-Glyceraldehyde 3-phosphate + Glycerone phosphate <=> D-Fructose 1,6-bisphosphate. D-Fructose 1,6-bisphosphate <=> Glycerone phosphate + D-Glyceraldehyde 3-phosphate (R01068, EC 4.1.2.13). Catalysed by fructose-bisphosphate aldolase, class II: fbaA (NCTC13334_00868).
(6) D-Fructose 1,6-bisphosphate <=> D-Fructose 6-phosphate. D-Fructose 1,6-bisphosphate + H2O <=> D-Fructose 6-phosphate + Orthophosphate (R00762, EC 3.1.3.11). Catalysed by fructose-1,6-bisphosphatase II: glpX (NCTC13334_00472); fructose-1,6-bisphosphatase I: fbp (NCTC13334_01154).
(7) D-Fructose 6-phosphate + D-Glyceraldehyde 3-phosphate <=> D-Erythrose 4-phosphate + D-Xylulose 5-phosphate. Reaction R01067 (tktA), as in step 8 of module M00004.
(8) D-Erythrose 4-phosphate + Glycerone phosphate <=> Sedoheptulose 1,7-bisphosphate. Sedoheptulose 1,7-bisphosphate <=> Glycerone phosphate + D-Erythrose 4-phosphate (R01829, EC 4.1.2.13). Catalysed by fructose-bisphosphate aldolase, class II: fbaA.
(9) From the product of step 7: D-Erythrose 4-phosphate + D-Fructose 6-phosphate <=> Sedoheptulose 7-phosphate + D-Glyceraldehyde 3-phosphate. Reaction R08575 (talB), as in step 7 of module M00004.
(10) From the product of step 8: Sedoheptulose 1,7-bisphosphate <=> Sedoheptulose 7-phosphate. Reaction R01845. No gene is listed for this step.
(11) Sedoheptulose 7-phosphate + D-Glyceraldehyde 3-phosphate <=> D-Ribose 5-phosphate + D-Xylulose 5-phosphate. Reaction R01641 (tktA), as in step 6 of module M00004.
(12) D-Ribose 5-phosphate <=> D-Ribulose 5-phosphate. Reaction R01056 (rpiA), as in step 5 of module M00004.
(13) From the product of step 11: D-Xylulose 5-phosphate <=> D-Ribulose 5-phosphate. Reaction R01529 (rpe), as in step 4 of module M00004.
(14) D-Ribulose 5-phosphate <=> D-Ribulose 1,5-bisphosphate. Reaction R01523. No gene is listed for this step.

## Reductive citrate cycle (Arnon-Buchanan cycle) (module M00173, partly present)
(1) Acetyl-CoA <=> Pyruvate. Reaction R01196 or R10866. No gene is listed for this step.
(2) Pyruvate <=> Phosphoenolpyruvate. Reaction R00199 or R00206. No gene is listed for this step.
(3) Phosphoenolpyruvate <=> Oxaloacetate. Reaction R00345 (ppc), as in step 1 of module M00168.
(4) Oxaloacetate <=> (S)-Malate. Reaction R00342 (mdh), as in step 2 of module M00168.
(5) (S)-Malate <=> Fumarate. (S)-Malate <=> Fumarate + H2O (R01082, EC 4.2.1.2). Catalysed by fumarate hydratase, class II: fumC (NCTC13334_01793).
(6) Fumarate <=> Succinate. Quinone + Succinate <=> Hydroquinone + Fumarate (R02164, EC 1.3.5.1). Catalysed by succinate dehydrogenase iron-sulfur subunit: frdB (NCTC13334_00172); succinate dehydrogenase subunit C: frdC (NCTC13334_00173); succinate dehydrogenase subunit D: frdD (NCTC13334_00174).
(7) Succinate <=> Succinyl-CoA. ATP + Succinate + CoA <=> ADP + Orthophosphate + Succinyl-CoA (R00405, EC 6.2.1.5). Catalysed by succinyl-CoA synthetase alpha subunit: sucD (NCTC13334_01814); succinyl-CoA synthetase beta subunit: sucC (NCTC13334_01815).
(8) Succinyl-CoA <=> 2-Oxoglutarate. Reaction R01197. No gene is listed for this step.
(9) 2-Oxoglutarate <=> Isocitrate. Isocitrate + NADP+ <=> 2-Oxoglutarate + CO2 + NADPH + H+ (R00267, EC 1.1.1.42). Catalysed by isocitrate dehydrogenase: icd (NCTC13334_01720).
(10) Isocitrate <=> cis-Aconitate. Isocitrate <=> cis-Aconitate + H2O (R01900, EC 4.2.1.3). Catalysed by aconitate hydratase 2 / 2-methylisocitrate dehydratase: acnB (NCTC13334_01721).
(11) cis-Aconitate <=> Citrate. Citrate <=> cis-Aconitate + H2O (R01325, EC 4.2.1.3). Catalysed by aconitate hydratase 2 / 2-methylisocitrate dehydratase: acnB.
(12) Citrate <=> (3S)-Citryl-CoA. Reaction R01322. No gene is listed for this step.
(13) (3S)-Citryl-CoA <=> Oxaloacetate + Acetyl-CoA. Reaction R00354. No gene is listed for this step.

## Formaldehyde assimilation, serine pathway (module M00346, partly present)
(1) Glycine <=> L-Serine. 5,10-Methylenetetrahydrofolate + Glycine + H2O <=> Tetrahydrofolate + L-Serine (R00945, EC 2.1.2.1). Catalysed by glycine hydroxymethyltransferase: glyA (NCTC13334_00061).
(2) L-Serine <=> Hydroxypyruvate. Reaction R00588. No gene is listed for this step.
(3) Hydroxypyruvate <=> D-Glycerate. D-Glycerate + NAD+ <=> Hydroxypyruvate + NADH + H+ (R01388, EC 1.1.1.29). Catalysed by glycerate dehydrogenase: NCTC13334_01864.
(4) D-Glycerate <=> 2-Phospho-D-glycerate. D-Glycerate + ATP <=> 2-Phospho-D-glycerate + ADP (R08572, EC 2.7.1.165). Catalysed by glycerate 2-kinase: glxK (NCTC13334_00351).
(5) 2-Phospho-D-glycerate <=> Phosphoenolpyruvate. 2-Phospho-D-glycerate <=> Phosphoenolpyruvate + H2O (R00658, EC 4.2.1.11). Catalysed by enolase 1/2/3: eno (NCTC13334_00213).
(6) Phosphoenolpyruvate <=> Oxaloacetate. Reaction R00345 (ppc), as in step 1 of module M00168.
(7) Oxaloacetate <=> (S)-Malate. Reaction R00342 (mdh), as in step 2 of module M00168.
(8) (S)-Malate <=> L-Malyl-CoA. Reaction R01256. No gene is listed for this step.
(9) L-Malyl-CoA <=> Glyoxylate. Reaction R00473. No gene is listed for this step.
(10) Glyoxylate <=> Glycine. Reaction R00588. No gene is listed for this step.

## Ectoine biosynthesis, aspartate => ectoine (module M00033, partly present)
(1) L-Aspartate <=> 4-Phospho-L-aspartate. ATP + L-Aspartate <=> ADP + 4-Phospho-L-aspartate (R00480, EC 2.7.2.4). Catalysed by aspartate kinase: lysC (NCTC13334_01437); bifunctional aspartokinase / homoserine dehydrogenase 1: thrA (NCTC13334_02006).
(2) 4-Phospho-L-aspartate <=> L-Aspartate 4-semialdehyde. L-Aspartate 4-semialdehyde + Orthophosphate + NADP+ <=> 4-Phospho-L-aspartate + NADPH + H+ (R02291, EC 1.2.1.11). Catalysed by aspartate-semialdehyde dehydrogenase: asd (NCTC13334_00676).
(3) L-Aspartate 4-semialdehyde <=> L-2,4-Diaminobutanoate. L-Glutamate + L-Aspartate 4-semialdehyde <=> 2-Oxoglutarate + L-2,4-Diaminobutanoate (R06977, EC 2.6.1.76). Catalysed by diaminobutyrate-2-oxoglutarate transaminase: dat (NCTC13334_01172).
(4) L-2,4-Diaminobutanoate <=> N(gamma)-Acetyldiaminobutyrate. Reaction R06978. No gene is listed for this step.
(5) N(gamma)-Acetyldiaminobutyrate <=> Ectoine. Reaction R06979. No gene is listed for this step.

## Assimilatory sulfate reduction, sulfate => H2S (module M00176, partly present)
(1) Sulfate <=> Adenylyl sulfate. ATP + Sulfate <=> Diphosphate + Adenylyl sulfate (R00529, EC 2.7.7.4). Catalysed by sulfate adenylyltransferase subunit 1: tuf_3 (NCTC13334_01946); sulfate adenylyltransferase subunit 2: cysD (NCTC13334_01947).
(2) Adenylyl sulfate <=> 3'-Phosphoadenylyl sulfate. Reaction R00509. No gene is listed for this step.
(3) 3'-Phosphoadenylyl sulfate <=> Sulfite. Thioredoxin + 3'-Phosphoadenylyl sulfate <=> Thioredoxin disulfide + Sulfite + Adenosine 3',5'-bisphosphate (R02021, EC 1.8.4.8). Catalysed by phosphoadenosine phosphosulfate reductase: cysH (NCTC13334_01948).
(4) Sulfite <=> Hydrogen sulfide. Hydrogen sulfide + 3 NADP+ + 3 H2O <=> Sulfite + 3 NADPH + 3 H+ (R00858, EC 1.8.1.2). Catalysed by sulfite reductase (NADPH) flavoprotein alpha-component: mioC_2 (NCTC13334_01945); sulfite reductase (NADPH) hemoprotein beta-component: cysI (NCTC13334_01944).

## Denitrification, nitrate => nitrogen (module M00529, partly present)
(1) Nitrate <=> Nitrite. Nitrite + Acceptor + H2O <=> Nitrate + Reduced acceptor (R00798, EC 1.7.99.-). Catalysed by nitrate reductase (cytochrome): napA (NCTC13334_00931); nitrate reductase (cytochrome), electron transfer subunit: napB (NCTC13334_00928).
  Alternative to step 1: Nitrate => Nitrite. 2 Ferrocytochrome + Nitrate <=> 2 Ferricytochrome + Nitrite + H2O (R03071, EC 1.9.6.1). Catalysed by nitrate reductase (cytochrome): napA.
(2) Nitrite <=> Nitric oxide. Nitric oxide + H2O + Ferricytochrome c <=> Nitrite + Ferrocytochrome c + H+ (R00783, EC 1.7.2.1). Catalysed by nitrite reductase (NO-forming): aniA (NCTC13334_01960). Alternatively: Nitric oxide + H2O + Oxidized azurin <=> Nitrite + Reduced azurin + H+ (R00785, EC 1.7.2.1). Catalysed by nitrite reductase (NO-forming): aniA.
(3) Nitric oxide <=> Nitrous oxide. Reaction R00294. No gene is listed for this step.
(4) Nitrous oxide <=> Nitrogen. Reaction R02804. No gene is listed for this step.

## Further reactions
  Acetyl-CoA <=> Malonyl-CoA. ATP + Acetyl-CoA + HCO3- <=> ADP + Orthophosphate + Malonyl-CoA (R00742, EC 6.4.1.2). Catalysed by acetyl-CoA carboxylase, biotin carboxylase subunit: accC (NCTC13334_00886); acetyl-CoA carboxylase carboxyl transferase subunit alpha: accA (NCTC13334_01992); acetyl-CoA carboxylase carboxyl transferase subunit beta: accD_2 (NCTC13334_01546); acetyl-CoA carboxylase biotin carboxyl carrier protein: accB (NCTC13334_00885).
  Acetaldehyde <=> Acetyl-CoA. Acetaldehyde + CoA + NAD+ <=> Acetyl-CoA + NADH + H+ (R00228, EC 1.2.1.10). Catalysed by acetaldehyde dehydrogenase / alcohol dehydrogenase: adhE (NCTC13334_01264).
  Oxaloacetate + Acetyl-CoA <=> Citrate. Citrate + CoA <=> Acetyl-CoA + H2O + Oxaloacetate (R00351, EC 2.3.3.1). Catalysed by citrate synthase: gltA (NCTC13334_01719).
  Isocitrate <=> Oxalosuccinate. Isocitrate + NADP+ <=> Oxalosuccinate + NADPH + H+ (R01899, EC 1.1.1.42). Catalysed by isocitrate dehydrogenase: icd.
  Oxalosuccinate <=> 2-Oxoglutarate. Oxalosuccinate <=> 2-Oxoglutarate + CO2 (R00268, EC 1.1.1.42). Catalysed by isocitrate dehydrogenase: icd.
  2-Oxoglutarate <=> L-Glutamate. L-Glutamate + NADP+ + H2O <=> 2-Oxoglutarate + Ammonia + NADPH + H+ (R00248, EC 1.4.1.4). Catalysed by glutamate dehydrogenase (NADP+): gdhA (NCTC13334_01044).
  CO2 <=> Formate. CO2 + Hydrogen <=> Formate (R12754, EC 1.17.98.5). Catalysed by formate dehydrogenase (hydrogenase) / hydrogen-dependent carbon dioxide reductase: fdhF (NCTC13334_00723).
  10-Formyltetrahydrofolate <=> 5,10-Methenyltetrahydrofolate. 5,10-Methenyltetrahydrofolate + H2O <=> 10-Formyltetrahydrofolate + H+ (R01655, EC 3.5.4.9). Catalysed by methylenetetrahydrofolate dehydrogenase (NADP+) / methenyltetrahydrofolate cyclohydrolase: folD (NCTC13334_00260).
  5,10-Methenyltetrahydrofolate <=> 5,10-Methylenetetrahydrofolate. 5,10-Methylenetetrahydrofolate + NADP+ <=> 5,10-Methenyltetrahydrofolate + NADPH (R01220, EC 1.5.1.5). Catalysed by methylenetetrahydrofolate dehydrogenase (NADP+) / methenyltetrahydrofolate cyclohydrolase: folD.
  5,10-Methylenetetrahydrofolate <=> 5-Methyltetrahydrofolate. 5-Methyltetrahydrofolate + NAD+ <=> 5,10-Methylenetetrahydrofolate + NADH + H+ (R07168, EC 1.5.1.54). Catalysed by methylenetetrahydrofolate reductase (NADH): metF (NCTC13334_01479).
  (2R)-3-Sulfolactate <=> 3-Sulfopyruvate. (2R)-3-Sulfolactate + NAD+ <=> 3-Sulfopyruvate + NADH + H+ (R07136, EC 1.1.1.37). Catalysed by malate dehydrogenase: mdh.
  D-Fructose 6-phosphate <=> D-Fructose 1,6-bisphosphate. ATP + D-Fructose 6-phosphate <=> ADP + D-Fructose 1,6-bisphosphate (R00756, EC 2.7.1.11). Catalysed by 6-phosphofructokinase 1: pfkA (NCTC13334_02026).
  Oxaloacetate <=> Phosphoenolpyruvate. ATP + Oxaloacetate <=> ADP + Phosphoenolpyruvate + CO2 (R00341, EC 4.1.1.49). Catalysed by phosphoenolpyruvate carboxykinase (ATP): pckA (NCTC13334_00691).
  (S)-Malate <=> Pyruvate + CO2. (S)-Malate + NADP+ <=> Pyruvate + CO2 + NADPH + H+ (R00216, EC 1.1.1.40). Catalysed by malate dehydrogenase (oxaloacetate-decarboxylating)(NADP+): maeB (NCTC13334_01890).
  Nitrite <=> Ammonia. Ammonia + 2 H2O + 6 Ferricytochrome c <=> Nitrite + 6 Ferrocytochrome c + 6 H+ (R05712, EC 1.7.2.2). Catalysed by nitrite reductase (cytochrome c-552): nrfA (NCTC13334_00029).
  (Z)-But-2-ene-1,2,3-tricarboxylate <=> (2S,3R)-3-Hydroxybutane-1,2,3-tricarboxylate. (2S,3R)-3-Hydroxybutane-1,2,3-tricarboxylate <=> (Z)-But-2-ene-1,2,3-tricarboxylate + H2O (R04425, EC 4.2.1.99). Catalysed by aconitate hydratase 2 / 2-methylisocitrate dehydratase: acnB.
  Glycolate <=> Glyoxylate. Glycolate + NAD+ <=> Glyoxylate + NADH + H+ (R00717, EC 1.1.1.29). Catalysed by glycerate dehydrogenase: NCTC13334_01864.
  Pyruvate <=> Phosphoenolpyruvate. ATP + Pyruvate <=> ADP + Phosphoenolpyruvate (R00200, EC 2.7.1.40). Catalysed by pyruvate kinase: pykA (NCTC13334_01808).
  Pyruvate <=> Acetyl-CoA. Pyruvate + CoA + NAD+ <=> Acetyl-CoA + CO2 + NADH + H+ (R00209, EC 1.2.1.104). Catalysed by pyruvate dehydrogenase E1 component: aceE (NCTC13334_01348); dihydrolipoyl dehydrogenase: lpdA (NCTC13334_01350); pyruvate dehydrogenase E2 component (dihydrolipoyllysine-residue acetyltransferase): aceF (NCTC13334_01349).
  Pyruvate <=> Acetyl-CoA. Acetyl-CoA + Formate <=> CoA + Pyruvate (R00212, EC 2.3.1.54). Catalysed by formate C-acetyltransferase: pflB (NCTC13334_00309).
  2-Oxoglutarate <=> Succinyl-CoA. 2-Oxoglutarate + CoA + NAD+ <=> Succinyl-CoA + CO2 + NADH + H+ (R08549, EC 1.2.1.105). Catalysed by 2-oxoglutarate dehydrogenase E1 component: sucA (NCTC13334_01749); dihydrolipoyl dehydrogenase: lpdA; 2-oxoglutarate dehydrogenase E2 component (dihydrolipoamide succinyltransferase): sucB (NCTC13334_01748).
  L-Glutamate <=> L-Glutamyl-tRNA(Glu). tRNA(Glu) + L-Glutamate + ATP <=> L-Glutamyl-tRNA(Glu) + Diphosphate + AMP (R05578, EC 6.1.1.17). Catalysed by glutamyl-tRNA synthetase: gltX (NCTC13334_00285).
  L-Glutamyl-tRNA(Glu) <=> (S)-4-Amino-5-oxopentanoate. L-Glutamyl-tRNA(Glu) + NADPH + H+ <=> (S)-4-Amino-5-oxopentanoate + tRNA(Glu) + NADP+ (R04109, EC 1.2.1.70). Catalysed by glutamyl-tRNA reductase: hemA (NCTC13334_01940).
  (S)-4-Amino-5-oxopentanoate <=> 5-Aminolevulinate. 5-Aminolevulinate <=> (S)-4-Amino-5-oxopentanoate (R02272, EC 5.4.3.8). Catalysed by glutamate-1-semialdehyde 2,1-aminomutase: hemL (NCTC13334_01455).
  5-Aminolevulinate <=> Porphobilinogen. 2 5-Aminolevulinate <=> Porphobilinogen + 2 H2O (R00036, EC 4.2.1.24). Catalysed by porphobilinogen synthase: hemB (NCTC13334_01043).
  Porphobilinogen <=> Hydroxymethylbilane. 4 Porphobilinogen + H2O <=> Hydroxymethylbilane + 4 Ammonia (R00084, EC 2.5.1.61). Catalysed by hydroxymethylbilane synthase: hemC (NCTC13334_00783).
  Hydroxymethylbilane <=> Uroporphyrinogen III. Hydroxymethylbilane <=> Uroporphyrinogen III + H2O (R03165, EC 4.2.1.75). Catalysed by uroporphyrinogen-III synthase: NCTC13334_00784.
  Uroporphyrinogen III <=> Precorrin 2. 2 S-Adenosyl-L-methionine + Uroporphyrinogen III <=> 2 S-Adenosyl-L-homocysteine + Precorrin 2 (R03194, EC 2.1.1.107). Catalysed by uroporphyrin-III C-methyltransferase / precorrin-2 dehydrogenase / sirohydrochlorin ferrochelatase: cysG (NCTC13334_01949); uroporphyrin-III C-methyltransferase: NCTC13334_00785.
  Precorrin 2 <=> Sirohydrochlorin. Precorrin 2 + NAD+ <=> Sirohydrochlorin + NADH + H+ (R03947, EC 1.3.1.76). Catalysed by uroporphyrin-III C-methyltransferase / precorrin-2 dehydrogenase / sirohydrochlorin ferrochelatase: cysG.
  3-Phospho-D-glycerate <=> 3-Phosphonooxypyruvate. 3-Phospho-D-glycerate + NAD+ <=> 3-Phosphonooxypyruvate + NADH + H+ (R01513, EC 1.1.1.95). Catalysed by D-3-phosphoglycerate dehydrogenase / 2-oxoglutarate reductase: serA (NCTC13334_00318).
  D-Ribose 5-phosphate <=> 5-Phospho-alpha-D-ribose 1-diphosphate. ATP + D-Ribose 5-phosphate <=> AMP + 5-Phospho-alpha-D-ribose 1-diphosphate (R01049, EC 2.7.6.1). Catalysed by ribose-phosphate pyrophosphokinase: prsA (NCTC13334_01518).
  L-Serine <=> O-Acetyl-L-serine. L-Serine + Acetyl-CoA <=> O-Acetyl-L-serine + CoA (R00586, EC 2.3.1.30). Catalysed by serine O-acetyltransferase: cysE (NCTC13334_00636).
  Hydrogen sulfide + O-Acetyl-L-serine <=> Acetate + L-Cysteine. O-Acetyl-L-serine + Hydrogen sulfide <=> L-Cysteine + Acetate (R00897, EC 2.5.1.47). Catalysed by cysteine synthase: cysK (NCTC13334_00354).
  L-Serine <=> 5,10-Methylenetetrahydromethanopterin. L-Serine + 5,6,7,8-Tetrahydromethanopterin <=> 5,10-Methylenetetrahydromethanopterin + Glycine + H2O (R09099, EC 2.1.2.1). Catalysed by glycine hydroxymethyltransferase: glyA.
  2-Phospho-D-glycerate <=> 3-Phospho-D-glycerate (R01518, EC 5.4.2.11). Catalysed by 2,3-bisphosphoglycerate-dependent phosphoglycerate mutase: gpmA_1 (NCTC13334_00428).
  alpha-D-Glucose 6-phosphate <=> beta-D-Fructose 6-phosphate (R02740, EC 5.3.1.9). Catalysed by glucose-6-phosphate isomerase: pgi.
  Formate <=> CO2. Formate + NAD+ <=> H+ + CO2 + NADH (R00519, EC 1.17.1.9). Catalysed by formate dehydrogenase iron-sulfur subunit: fdoH_3 (NCTC13334_01840); formate dehydrogenase subunit gamma: fdxI (NCTC13334_01841).
  D-Gluconic acid <=> 6-Phospho-D-gluconate. ATP + D-Gluconic acid <=> ADP + 6-Phospho-D-gluconate (R01737, EC 2.7.1.12). Catalysed by gluconokinase: glk (NCTC13334_01228).
  L-Aspartate 4-semialdehyde <=> (2S,4S)-4-Hydroxy-2,3,4,5-tetrahydrodipicolinate. L-Aspartate 4-semialdehyde + Pyruvate <=> (2S,4S)-4-Hydroxy-2,3,4,5-tetrahydrodipicolinate + H2O (R10147, EC 4.3.3.7). Catalysed by 4-hydroxy-tetrahydrodipicolinate synthase: dapA (NCTC13334_00058).
  L-2,4-Diaminobutanoate <=> 1,3-Diaminopropane. L-2,4-Diaminobutanoate <=> 1,3-Diaminopropane + CO2 (R07650, EC 4.1.1.86). Catalysed by L-2,4-diaminobutyrate decarboxylase: ddc (NCTC13334_01173).
  Ammonia <=> L-Glutamine. ATP + L-Glutamate + Ammonia <=> ADP + Orthophosphate + L-Glutamine (R00253, EC 6.3.1.2). Catalysed by glutamine synthetase: glnA (NCTC13334_00194).
  Dimethyl sulfide <=> Dimethyl sulfoxide. Dimethyl sulfide + Menaquinone + H2O <=> Dimethyl sulfoxide + Menaquinol (R09501, EC 1.8.5.3). Catalysed by anaerobic dimethyl sulfoxide reductase subunit A: dmsA_1 (NCTC13334_01820); anaerobic dimethyl sulfoxide reductase subunit B: dmsB (NCTC13334_01819); anaerobic dimethyl sulfoxide reductase subunit C: dmsC (NCTC13334_01818).
  3'-Phosphoadenylyl sulfate <=> Adenylyl sulfate. 3'-Phosphoadenylyl sulfate + H2O <=> Adenylyl sulfate + Orthophosphate (R00508, EC 3.1.3.7). Catalysed by 3'(2'), 5'-bisphosphate nucleotidase: cysQ (NCTC13334_00772).
  O-Succinyl-L-homoserine + Hydrogen sulfide <=> L-Homocysteine + Succinate (R01288, EC 2.5.1.48). Catalysed by cystathionine gamma-synthase: metI (NCTC13334_01158).
  Thiosulfate <=> Sulfite. Thiosulfate + Cyanide ion <=> Sulfite + Thiocyanate (R01931, EC 2.8.1.1). Catalysed by thiosulfate sulfurtransferase: glpE (NCTC13334_00435); thiosulfate sulfurtransferase: pspE (NCTC13334_01708).
  Carbamoyl phosphate <=> Ammonia + CO2. ATP + Ammonia + HCO3- <=> ADP + Carbamoyl phosphate + H2O (R00150, EC 2.7.2.2). Catalysed by carbamate kinase: arcC1 (NCTC13334_00794).
  D-Glucose 1-phosphate <=> UDP-glucose. UTP + D-Glucose 1-phosphate <=> Diphosphate + UDP-glucose (R00289, EC 2.7.7.9). Catalysed by UTP--glucose-1-phosphate uridylyltransferase: galU (NCTC13334_00954).
  O-Phospho-L-serine <=> L-Serine. O-Phospho-L-serine + H2O <=> L-Serine + Orthophosphate (R00582, EC 3.1.3.3). Catalysed by phosphoserine phosphatase: serB (NCTC13334_00203).
  (R)-Lactate <=> Pyruvate. (R)-Lactate + NAD+ <=> Pyruvate + NADH + H+ (R00704, EC 1.1.1.28). Catalysed by D-lactate dehydrogenase (quinone): dld (NCTC13334_01776); D-lactate dehydrogenase: ldhA (NCTC13334_01159).
  Ethanol <=> Acetaldehyde. Ethanol + NAD+ <=> Acetaldehyde + NADH + H+ (R00754, EC 1.1.1.1). Catalysed by acetaldehyde dehydrogenase / alcohol dehydrogenase: adhE.
  D-Fructose 1-phosphate <=> Glycerone phosphate. D-Fructose 1-phosphate <=> Glycerone phosphate + D-Glyceraldehyde (R02568, EC 4.1.2.13). Catalysed by fructose-bisphosphate aldolase, class II: fbaA.
  D-Glucose 1-phosphate <=> alpha-D-Glucose. D-Glucose 1-phosphate + H2O <=> alpha-D-Glucose + Orthophosphate (R00947, EC 3.1.3.10). Catalysed by glucose-1-phosphatase: agp (NCTC13334_00043).
  alpha-D-Glucose <=> beta-D-Glucose (R01602, EC 5.1.3.3). Catalysed by aldose 1-epimerase: galM (NCTC13334_01105).
  Butanal <=> Butanoyl-CoA. Butanal + CoA + NAD+ <=> Butanoyl-CoA + NADH + H+ (R01172, EC 1.2.1.10). Catalysed by acetaldehyde dehydrogenase / alcohol dehydrogenase: adhE.
  Benzoyl phosphate <=> Benzoate. Benzoyl phosphate + H2O <=> Benzoate + Orthophosphate (R01421, EC 3.6.1.7). Catalysed by acylphosphatase: yccX (NCTC13334_01671).
  Pyridoxamine <=> Pyridoxal. Pyridoxamine + H2O + Oxygen <=> Pyridoxal + Ammonia + Hydrogen peroxide (R01710, EC 1.4.3.5). Catalysed by pyridoxamine 5'-phosphate oxidase: pdxH (NCTC13334_00686).
  Pyridoxine <=> Pyridoxal. Pyridoxine + Oxygen <=> Pyridoxal + Hydrogen peroxide (R01711, EC 1.4.3.5). Catalysed by pyridoxamine 5'-phosphate oxidase: pdxH.
  L-Homoserine <=> O-Phospho-L-homoserine. ATP + L-Homoserine <=> ADP + O-Phospho-L-homoserine (R01771, EC 2.7.1.39). Catalysed by homoserine kinase: thrB (NCTC13334_02005).
  O-Phospho-L-homoserine <=> L-Threonine. O-Phospho-L-homoserine + H2O <=> L-Threonine + Orthophosphate (R01466, EC 4.2.3.1). Catalysed by threonine synthase: thrC (NCTC13334_02004).
  L-Homoserine <=> L-Aspartate 4-semialdehyde. L-Homoserine + NAD+ <=> L-Aspartate 4-semialdehyde + NADH + H+ (R01773, EC 1.1.1.3). Catalysed by bifunctional aspartokinase / homoserine dehydrogenase 1: thrA.
  L-Homoserine <=> L-Aspartate 4-semialdehyde. L-Homoserine + NADP+ <=> L-Aspartate 4-semialdehyde + NADPH + H+ (R01775, EC 1.1.1.3). Catalysed by bifunctional aspartokinase / homoserine dehydrogenase 1: thrA.
  L-Homoserine <=> O-Succinyl-L-homoserine. Succinyl-CoA + L-Homoserine <=> CoA + O-Succinyl-L-homoserine (R01777, EC 2.3.1.46). Catalysed by homoserine O-acetyltransferase/O-succinyltransferase: metX (NCTC13334_01439).
  Trimethylamine N-oxide <=> Trimethylamine. Trimethylamine + 2 Ferricytochrome c + H2O <=> Trimethylamine N-oxide + 2 Ferrocytochrome c + 2 H+ (R02560, EC 1.7.2.3). Catalysed by trimethylamine-N-oxide reductase (cytochrome c): torZ (NCTC13334_00854).
  N-Succinyl-LL-2,6-diaminoheptanedioate <=> LL-2,6-Diaminoheptanedioate. N-Succinyl-LL-2,6-diaminoheptanedioate + H2O <=> Succinate + LL-2,6-Diaminoheptanedioate (R02734, EC 3.5.1.18). Catalysed by succinyl-diaminopimelate desuccinylase: dapE (NCTC13334_01287).
  LL-2,6-Diaminoheptanedioate <=> meso-2,6-Diaminoheptanedioate (R02735, EC 5.1.1.7). Catalysed by diaminopimelate epimerase: dapF (NCTC13334_02024).
  meso-2,6-Diaminoheptanedioate <=> L-Lysine. meso-2,6-Diaminoheptanedioate <=> L-Lysine + CO2 (R00451, EC 4.1.1.20). Catalysed by diaminopimelate decarboxylase: lysA (NCTC13334_00925).
  D-Fructose <=> D-Fructose 1-phosphate. Protein N(pi)-phospho-L-histidine + D-Fructose <=> Protein histidine + D-Fructose 1-phosphate (R03232, EC 2.7.1.202). Catalysed by fructose PTS system EIIBC or EIIC component: fruA (NCTC13334_00488).
  O-Phospho-L-serine <=> 3-Phosphonooxypyruvate. O-Phospho-L-serine + 2-Oxoglutarate <=> 3-Phosphonooxypyruvate + L-Glutamate (R04173, EC 2.6.1.52). Catalysed by phosphoserine aminotransferase: serC (NCTC13334_01964).
  2,3,4,5-Tetrahydrodipicolinate <=> (2S,4S)-4-Hydroxy-2,3,4,5-tetrahydrodipicolinate. 2,3,4,5-Tetrahydrodipicolinate + NAD+ + H2O <=> (2S,4S)-4-Hydroxy-2,3,4,5-tetrahydrodipicolinate + NADH + H+ (R04198, EC 1.17.1.8). Catalysed by 4-hydroxy-tetrahydrodipicolinate reductase: dapB (NCTC13334_01592).
  2,3,4,5-Tetrahydrodipicolinate <=> (2S,4S)-4-Hydroxy-2,3,4,5-tetrahydrodipicolinate. 2,3,4,5-Tetrahydrodipicolinate + NADP+ + H2O <=> (2S,4S)-4-Hydroxy-2,3,4,5-tetrahydrodipicolinate + NADPH + H+ (R04199, EC 1.17.1.8). Catalysed by 4-hydroxy-tetrahydrodipicolinate reductase: dapB.
  2,3,4,5-Tetrahydrodipicolinate <=> N-Succinyl-2-L-amino-6-oxoheptanedioate. Succinyl-CoA + 2,3,4,5-Tetrahydrodipicolinate + H2O <=> CoA + N-Succinyl-2-L-amino-6-oxoheptanedioate (R04365, EC 2.3.1.117). Catalysed by 2,3,4,5-tetrahydropyridine-2,6-dicarboxylate N-succinyltransferase: dapD (NCTC13334_01696).
  N-Succinyl-LL-2,6-diaminoheptanedioate <=> N-Succinyl-2-L-amino-6-oxoheptanedioate. N-Succinyl-LL-2,6-diaminoheptanedioate + 2-Oxoglutarate <=> N-Succinyl-2-L-amino-6-oxoheptanedioate + L-Glutamate (R04475, EC 2.6.1.17). Catalysed by acetylornithine/N-succinyldiaminopimelate aminotransferase: argD (NCTC13334_00014).
  trans-3-Chloro-2-propene-1-ol <=> trans-3-Chloroallyl aldehyde. trans-3-Chloro-2-propene-1-ol + NAD+ <=> trans-3-Chloroallyl aldehyde + NADH + H+ (R05233, EC 1.1.1.1). Catalysed by acetaldehyde dehydrogenase / alcohol dehydrogenase: adhE.
  cis-3-Chloro-2-propene-1-ol <=> cis-3-Chloroallyl aldehyde. cis-3-Chloro-2-propene-1-ol + NAD+ <=> cis-3-Chloroallyl aldehyde + NADH + H+ (R05234, EC 1.1.1.1). Catalysed by acetaldehyde dehydrogenase / alcohol dehydrogenase: adhE.
  1-Hydroxymethylnaphthalene <=> 1-Naphthaldehyde. 1-Hydroxymethylnaphthalene + NAD+ <=> 1-Naphthaldehyde + NADH + H+ (R06917, EC 1.1.1.1). Catalysed by acetaldehyde dehydrogenase / alcohol dehydrogenase: adhE.
  (2-Naphthyl)methanol <=> 2-Naphthaldehyde. (2-Naphthyl)methanol + NAD+ <=> 2-Naphthaldehyde + NADH + H+ (R06927, EC 1.1.1.1). Catalysed by acetaldehyde dehydrogenase / alcohol dehydrogenase: adhE.
  2,4-Diamino-6-nitrotoluene <=> 2,4-Diamino-6-hydroxylaminotoluene (R08034, EC 1.12.99.6). Catalysed by hydrogenase large subunit: hybC (NCTC13334_01692); hydrogenase small subunit: hybO (NCTC13334_01689).

## Other genes on the map
  fdx (NCTC13334_01096): [2Fe-2S] ferredoxin [K04755]
  torY (NCTC13334_00855): cytochrome C protein [K07821]

## Modules complete in this genome
  Pentose phosphate pathway (Pentose phosphate cycle) (M00004)
  Pentose phosphate pathway, oxidative phase, glucose-6P => ribulose-5P (M00006)
  Pentose phosphate pathway, non-oxidative phase, fructose-6P => ribose-5P (M00007)
  Phosphate acetyltransferase-acetate kinase pathway, acetyl-CoA => acetate (M00579)
  CAM (Crassulacean acid metabolism), dark (M00168)

## Related pathways
  Glycolysis / Gluconeogenesis; Citrate cycle (TCA cycle); Pentose phosphate pathway; Fructose and mannose metabolism; Purine metabolism; Glycine, serine and threonine metabolism; Lysine biosynthesis; Lysine degradation; Tyrosine metabolism; Phenylalanine metabolism; Inositol phosphate metabolism; Pyruvate metabolism; Chloroalkane and chloroalkene degradation; Naphthalene degradation; Glyoxylate and dicarboxylate metabolism; Methane metabolism; Carbon fixation by Calvin cycle; Other carbon fixation pathways; Vitamin B6 metabolism; Nicotinate and nicotinamide metabolism; Nitrogen metabolism; Sulfur metabolism
